D-Alanine metabolism in Treponema pallidum subsp. pertenue (strain Gauthier)
Subsystem of Path2Models BMID000000140778, a genome-scale metabolic model of Treponema pallidum subsp. pertenue (strain Gauthier). It holds 2 reactions and 2 genes.
The model assigns no subsystems; reactions are grouped by the KEGG pathway of their KEGG reaction, so a group may be only a fragment of its pathway. Arrows are two-way because the pipeline did not curate directions.

1. D-alanine:D-alanine ligase (ADP-forming) (MNXR614_i), EC 6.3.2.4
   H(+) + D-alanyl-D-alanine + ADP + phosphate ⇌ 2 D-alanine zwitterion + ATP  (intracellular)
   Genes: TPEGAU_0670
   KEGG R01150

2. alanine racemase (MNXR626_i), EC 5.1.1.1
   D-alanine zwitterion ⇌ L-alanine zwitterion  (intracellular)
   Genes: TPEGAU_0681
   KEGG R00401